Folate biosynthesis - Helicobacter pylori P12
KEGG pathway hpp00790
Organism: Helicobacter pylori P12 (Prokaryotes > Bacteria > Campylobacterota > Helicobacter)
Derived from the reference map by orthology, which does not show that the pathway is active here.
Class: Metabolism > Metabolism of cofactors and vitamins

## PreQ1 biosynthesis, GTP => 7-Aminomethyl-7-deazaguanine (module M00988, complete in this genome)
1) GTP => Formamidopyrimidine nucleoside triphosphate. GTP + H2O <=> Formamidopyrimidine nucleoside triphosphate (R00428, EC 3.5.4.16). Catalysed by GTP cyclohydrolase IA: folE (HPP12_0925); GTP cyclohydrolase I: HPP12_0955.
2) Formamidopyrimidine nucleoside triphosphate => 2,5-Diaminopyrimidine nucleoside triphosphate. Formamidopyrimidine nucleoside triphosphate + H2O <=> 2,5-Diaminopyrimidine nucleoside triphosphate + Formate (R05046, EC 3.5.4.16). Catalysed by GTP cyclohydrolase IA: folE; GTP cyclohydrolase I: HPP12_0955.
3) 2,5-Diaminopyrimidine nucleoside triphosphate <=> 2,5-Diamino-6-(5'-triphosphoryl-3',4'-trihydroxy-2'-oxopentyl)-amino-4-oxopyrimidine (R05048, EC 3.5.4.16). Catalysed by GTP cyclohydrolase IA: folE; GTP cyclohydrolase I: HPP12_0955.
4) 2,5-Diamino-6-(5'-triphosphoryl-3',4'-trihydroxy-2'-oxopentyl)-amino-4-oxopyrimidine => 7,8-Dihydroneopterin 3'-triphosphate. 7,8-Dihydroneopterin 3'-triphosphate + H2O <=> 2,5-Diamino-6-(5'-triphosphoryl-3',4'-trihydroxy-2'-oxopentyl)-amino-4-oxopyrimidine (R04639, EC 3.5.4.16). Catalysed by GTP cyclohydrolase IA: folE; GTP cyclohydrolase I: HPP12_0955.
5) 7,8-Dihydroneopterin 3'-triphosphate => 6-Carboxy-5,6,7,8-tetrahydropterin. 7,8-Dihydroneopterin 3'-triphosphate + H2O <=> 6-Carboxy-5,6,7,8-tetrahydropterin + Acetaldehyde + Triphosphate (R09959, EC 4.1.2.50). Catalysed by 6-pyruvoyltetrahydropterin/6-carboxytetrahydropterin synthase: HPP12_0929.
6) 6-Carboxy-5,6,7,8-tetrahydropterin => 7-Carboxy-7-carbaguanine. 6-Carboxy-5,6,7,8-tetrahydropterin <=> 7-Carboxy-7-carbaguanine + Ammonia (R10002, EC 4.3.99.3). Catalysed by 7-carboxy-7-deazaguanine synthase: HPP12_0930.
7) 7-Carboxy-7-carbaguanine => 7-Cyano-7-carbaguanine. 2 ATP + Ammonia + 7-Carboxy-7-carbaguanine <=> 2 AMP + 2 Diphosphate + 7-Cyano-7-carbaguanine (R09978, EC 6.3.4.20). Catalysed by 7-cyano-7-deazaguanine synthase: exsB (HPP12_0651).
8) 7-Cyano-7-carbaguanine => 7-Aminomethyl-7-carbaguanine. 7-Aminomethyl-7-carbaguanine + 2 NADP+ <=> 7-Cyano-7-carbaguanine + 2 NADPH + 2 H+ (R07605, EC 1.7.1.13). Catalysed by 7-cyano-7-deazaguanine reductase: HPP12_1385.

## Molybdenum cofactor biosynthesis, GTP => molybdenum cofactor (module M00880, complete in this genome)
1) GTP => (8S)-3',8-Cyclo-7,8-dihydroguanosine 5'-triphosphate. GTP + S-Adenosyl-L-methionine + Reduced acceptor <=> (8S)-3',8-Cyclo-7,8-dihydroguanosine 5'-triphosphate + 5'-Deoxyadenosine + L-Methionine + Acceptor (R09394, EC 4.1.99.22). Catalysed by GTP 3',8-cyclase: moaA (HPP12_0777).
2) (8S)-3',8-Cyclo-7,8-dihydroguanosine 5'-triphosphate => Precursor Z. (8S)-3',8-Cyclo-7,8-dihydroguanosine 5'-triphosphate + H2O <=> Precursor Z + Diphosphate (R11372, EC 4.6.1.17). Catalysed by cyclic pyranopterin monophosphate synthase: moaC (HPP12_0805).
3) Precursor Z => Molybdopterin. Precursor Z + 2 Thiocarboxy-[sulfur-carrier protein] <=> Molybdopterin + 2 Sulfur-carrier protein (R09395, EC 2.8.1.12). Catalysed by molybdopterin synthase catalytic subunit: moaE (HPP12_0807).
4) Molybdopterin => Adenylated molybdopterin. ATP + Molybdopterin <=> Diphosphate + Adenylated molybdopterin (R09726, EC 2.7.7.75). Catalysed by molybdopterin adenylyltransferase: mog (HPP12_0806).
5) Adenylated molybdopterin => Molybdoenzyme molybdenum cofactor. Adenylated molybdopterin + Molybdate <=> Molybdoenzyme molybdenum cofactor + AMP + H2O (R09735, EC 2.10.1.1). Catalysed by molybdopterin molybdotransferase: moeA (HPP12_0169).

## Tetrahydrofolate biosynthesis, GTP => THF (module M00126, partly present)
1) GTP => Formamidopyrimidine nucleoside triphosphate. Reaction R00428 (folE, HPP12_0955), as in step 1 of module M00988.
2) Formamidopyrimidine nucleoside triphosphate => 2,5-Diaminopyrimidine nucleoside triphosphate. Reaction R05046 (folE, HPP12_0955), as in step 2 of module M00988.
3) 2,5-Diaminopyrimidine nucleoside triphosphate => 2,5-Diamino-6-(5'-triphosphoryl-3',4'-trihydroxy-2'-oxopentyl)-amino-4-oxopyrimidine. Reaction R05048 (folE, HPP12_0955), as in step 3 of module M00988.
4) 2,5-Diamino-6-(5'-triphosphoryl-3',4'-trihydroxy-2'-oxopentyl)-amino-4-oxopyrimidine => 7,8-Dihydroneopterin 3'-triphosphate. Reaction R04639 (folE, HPP12_0955), as in step 4 of module M00988.
5) 7,8-Dihydroneopterin 3'-triphosphate => Dihydroneopterin phosphate. Reaction R04638. No gene is listed for this step.
6) Dihydroneopterin phosphate => 7,8-Dihydroneopterin. Reaction R04621. No gene is listed for this step.
7) 7,8-Dihydroneopterin => 6-(Hydroxymethyl)-7,8-dihydropterin. 7,8-Dihydroneopterin <=> Glycolaldehyde + 6-(Hydroxymethyl)-7,8-dihydropterin (R03504, EC 4.1.2.25). Catalysed by 7,8-dihydroneopterin aldolase/epimerase/oxygenase: folB (HPP12_1488).
8) 6-(Hydroxymethyl)-7,8-dihydropterin => 6-Hydroxymethyl-7,8-dihydropterin diphosphate. ATP + 6-(Hydroxymethyl)-7,8-dihydropterin <=> AMP + 6-Hydroxymethyl-7,8-dihydropterin diphosphate (R03503, EC 2.7.6.3). Catalysed by 2-amino-4-hydroxy-6-hydroxymethyldihydropteridine diphosphokinase: folK (HPP12_0408).
9) From the product of step 7: 6-(Hydroxymethyl)-7,8-dihydropterin => Dihydropteroate. 6-(Hydroxymethyl)-7,8-dihydropterin + 4-Aminobenzoate <=> Dihydropteroate + H2O (R03066, EC 2.5.1.15). Catalysed by dihydropteroate synthase: folP (HPP12_1198).
10) From the product of step 8: 6-Hydroxymethyl-7,8-dihydropterin diphosphate => Dihydropteroate. 6-Hydroxymethyl-7,8-dihydropterin diphosphate + 4-Aminobenzoate <=> Diphosphate + Dihydropteroate (R03067, EC 2.5.1.15). Catalysed by dihydropteroate synthase: folP.
11) Dihydropteroate => Dihydrofolate. ATP + Dihydropteroate + L-Glutamate <=> ADP + Orthophosphate + Dihydrofolate (R02237, EC 6.3.2.12, 6.3.2.17). Catalysed by dihydrofolate synthase / folylpolyglutamate synthase: folC (HPP12_1539).
12) Dihydrofolate <=> Tetrahydrofolate. Reaction R00936 or R00939. No gene is listed for this step.

## Further reactions
GTP => 2,5-Diamino-6-(5-phospho-D-ribosylamino)pyrimidin-4(3H)-one. GTP + 4 H2O <=> Formate + 2,5-Diamino-6-(5-phospho-D-ribosylamino)pyrimidin-4(3H)-one + 2 Orthophosphate (R00425, EC 3.5.4.25). Catalysed by GTP cyclohydrolase II: ribA (HPP12_0808); 3,4-dihydroxy 2-butanone 4-phosphate synthase / GTP cyclohydrolase II: HPP12_0810.
7,8-Dihydroneopterin 3'-triphosphate => 6-Pyruvoyltetrahydropterin. 7,8-Dihydroneopterin 3'-triphosphate <=> 6-Pyruvoyltetrahydropterin + Triphosphate (R04286, EC 4.2.3.12). Catalysed by 6-pyruvoyltetrahydropterin/6-carboxytetrahydropterin synthase: HPP12_0929.
7,8-Dihydroneopterin => 7,8-Dihydroxanthopterin. 7,8-Dihydroneopterin + Oxygen <=> 7,8-Dihydroxanthopterin + Formate + Glycolaldehyde (R11037, EC 1.13.11.81). Catalysed by 7,8-dihydroneopterin aldolase/epimerase/oxygenase: folB.
7,8-Dihydroneopterin <=> 7,8-Dihydromonapterin (R11073, EC 5.1.99.8). Catalysed by 7,8-dihydroneopterin aldolase/epimerase/oxygenase: folB.
Tetrahydrofolate <=> THF-L-glutamate. ATP + Tetrahydrofolate + L-Glutamate <=> ADP + Orthophosphate + THF-L-glutamate (R00942, EC 6.3.2.17). Catalysed by dihydrofolate synthase / folylpolyglutamate synthase: folC.
Molybdoenzyme molybdenum cofactor => Guanylyl molybdenum cofactor. Molybdoenzyme molybdenum cofactor + GTP <=> Guanylyl molybdenum cofactor + Diphosphate (R11581, EC 2.7.7.77). Catalysed by molybdenum cofactor guanylyltransferase: HPP12_0778.
Chorismate => 4-Amino-4-deoxychorismate. Chorismate + L-Glutamine <=> 4-Amino-4-deoxychorismate + L-Glutamate (R01716, EC 2.6.1.85). Catalysed by para-aminobenzoate synthetase / 4-amino-4-deoxychorismate lyase: pabB (HPP12_0292).
4-Amino-4-deoxychorismate => 4-Aminobenzoate. 4-Amino-4-deoxychorismate <=> 4-Aminobenzoate + Pyruvate (R05553, EC 4.1.3.38). Catalysed by para-aminobenzoate synthetase / 4-amino-4-deoxychorismate lyase: pabB.
THF-polyglutamate <=> THF-polyglutamate. ATP + THF-polyglutamate(n) + L-Glutamate <=> ADP + Orthophosphate + THF-polyglutamate(n+1) (R04241, EC 6.3.2.17). Catalysed by dihydrofolate synthase / folylpolyglutamate synthase: folC.

## Modules complete in this genome
Molybdenum cofactor biosynthesis, GTP => molybdenum cofactor (M00880)
PreQ1 biosynthesis, GTP => 7-Aminomethyl-7-deazaguanine (M00988)
